Pathway: Biosynthesis of cofactors - Candidatus Nitrosocosmicus oleophilus
KEGG pathway taa01240
Organism: Candidatus Nitrosocosmicus oleophilus (Prokaryotes > Archaea > Nitrososphaerota > Nitrosocosmicus)
Genes are placed on KEGG's reference pathway by orthology. The organism may not use every step.
Class: Pathway map

Siroheme biosynthesis, glutamyl-tRNA => siroheme (module M00846, complete in this genome)
1. L-Glutamyl-tRNA(Glu) => (S)-4-Amino-5-oxopentanoate. L-Glutamyl-tRNA(Glu) + NADPH + H+ <=> (S)-4-Amino-5-oxopentanoate + tRNA(Glu) + NADP+ (R04109, EC 1.2.1.70). Catalysed by glutamyl-tRNA reductase: hemA (NMY3_01277).
2. (S)-4-Amino-5-oxopentanoate => 5-Aminolevulinate. 5-Aminolevulinate <=> (S)-4-Amino-5-oxopentanoate (R02272, EC 5.4.3.8). Catalysed by glutamate-1-semialdehyde 2,1-aminomutase: hemL_1 (NMY3_01271), hemL_2 (NMY3_02268).
3. 5-Aminolevulinate => Porphobilinogen. 2 5-Aminolevulinate <=> Porphobilinogen + 2 H2O (R00036, EC 4.2.1.24). Catalysed by porphobilinogen synthase: hemB_1 (NMY3_01276), hemB_2 (NMY3_02204).
4. Porphobilinogen => Hydroxymethylbilane. 4 Porphobilinogen + H2O <=> Hydroxymethylbilane + 4 Ammonia (R00084, EC 2.5.1.61). Catalysed by hydroxymethylbilane synthase: hemC (NMY3_01270).
5. Hydroxymethylbilane => Uroporphyrinogen III. Hydroxymethylbilane <=> Uroporphyrinogen III + H2O (R03165, EC 4.2.1.75). Catalysed by uroporphyrinogen-III synthase: NMY3_01268.
6. Uroporphyrinogen III => Precorrin 2. 2 S-Adenosyl-L-methionine + Uroporphyrinogen III <=> 2 S-Adenosyl-L-homocysteine + Precorrin 2 (R03194, EC 2.1.1.107). Catalysed by uroporphyrin-III C-methyltransferase: sumT (NMY3_01269).
7. Precorrin 2 => Sirohydrochlorin. Precorrin 2 + NAD+ <=> Sirohydrochlorin + NADH + H+ (R03947, EC 1.3.1.76). Catalysed by precorrin-2 dehydrogenase: sirC (NMY3_01278).
8. Sirohydrochlorin => Siroheme. Siroheme + 2 H+ <=> Fe2+ + Sirohydrochlorin (R02864, EC 4.99.1.4). Catalysed by sirohydrochlorin ferrochelatase: cbiX (NMY3_01893).

F420 biosynthesis, archaea (module M00378, complete in this genome)
1. 5-Amino-6-(1-D-ribitylamino)uracil => 5-Amino-5-(4-hydroxybenzyl)-6-(D-ribitylimino)-5,6-dihydrouracil. 5-Amino-6-(1-D-ribitylamino)uracil + L-Tyrosine + S-Adenosyl-L-methionine <=> 5-Amino-5-(4-hydroxybenzyl)-6-(D-ribitylimino)-5,6-dihydrouracil + Iminoglycine + L-Methionine + 5'-Deoxyadenosine (R12161, EC 2.5.1.147). Catalysed by 5-amino-6-(D-ribitylamino)uracil---L-tyrosine 4-hydroxyphenyl transferase: mqnE_1 (NMY3_02529).
2. 5-Amino-5-(4-hydroxybenzyl)-6-(D-ribitylimino)-5,6-dihydrouracil => 7,8-Didemethyl-8-hydroxy-5-deazariboflavin. 5-Amino-5-(4-hydroxybenzyl)-6-(D-ribitylimino)-5,6-dihydrouracil + S-Adenosyl-L-methionine <=> 7,8-Didemethyl-8-hydroxy-5-deazariboflavin + Ammonia + L-Methionine + 5'-Deoxyadenosine (R12162, EC 4.3.1.32). Catalysed by 7,8-didemethyl-8-hydroxy-5-deazariboflavin synthase: NMY3_02530.
3. New starting compound: (2S)-2-Phospholactate => (2S)-Lactyl-2-diphospho-5'-guanosine. (2S)-2-Phospholactate + GTP <=> (2S)-Lactyl-2-diphospho-5'-guanosine + Diphosphate (R09397, EC 2.7.7.68). Catalysed by 2-phospho-L-lactate/phosphoenolpyruvate guanylyltransferase: cofC (NMY3_01424).
4. (2S)-Lactyl-2-diphospho-5'-guanosine + 7,8-Didemethyl-8-hydroxy-5-deazariboflavin => Coenzyme F420-0. 7,8-Didemethyl-8-hydroxy-5-deazariboflavin + (2S)-Lactyl-2-diphospho-5'-guanosine <=> Coenzyme F420-0 + GMP (R09398, EC 2.7.8.28). Catalysed by LPPG:FO 2-phospho-L-lactate transferase: cofD (NMY3_01423).
5. Coenzyme F420-0 => Coenzyme F420-1. Coenzyme F420-0 + GTP + L-Glutamate <=> Coenzyme F420-1 + GDP + Orthophosphate (R09399, EC 6.3.2.31). Catalysed by coenzyme F420-0:L-glutamate ligase / coenzyme F420-1:gamma-L-glutamate ligase: fbiB_2 (NMY3_02366).
6. Coenzyme F420-1 => Coenzyme F420. Coenzyme F420-1 + GTP + L-Glutamate <=> Coenzyme F420 + GDP + Orthophosphate (R09400, EC 6.3.2.34). Catalysed by coenzyme F420-0:L-glutamate ligase / coenzyme F420-1:gamma-L-glutamate ligase: fbiB_2.

Pyrimidine ribonucleotide biosynthesis, UMP => UDP/UTP,CDP/CTP (module M00052, complete in this genome)
1. UMP <=> UDP. ATP + UMP <=> ADP + UDP (R00158, EC 2.7.4.22). Catalysed by uridylate kinase: pyrH (NMY3_02658).
2. UDP <=> UTP. ATP + UDP <=> ADP + UTP (R00156, EC 2.7.4.6). Catalysed by nucleoside-diphosphate kinase: ndk (NMY3_00937).
3. UTP => CTP. ATP + UTP + Ammonia <=> ADP + Orthophosphate + CTP (R00571, EC 6.3.4.2). Catalysed by CTP synthase: pyrG (NMY3_02471). Alternatively: ATP + UTP + L-Glutamine + H2O <=> ADP + Orthophosphate + CTP + L-Glutamate (R00573, EC 6.3.4.2). Catalysed by CTP synthase: pyrG.
4. CTP <=> CDP. ATP + CDP <=> ADP + CTP (R00570, EC 2.7.4.6). Catalysed by nucleoside-diphosphate kinase: ndk.

Biotin biosynthesis, pimeloyl-ACP/CoA => biotin (module M00123, complete in this genome)
1. Pimeloyl-[acyl-carrier protein] => 8-Amino-7-oxononanoate. Pimeloyl-[acyl-carrier protein] + L-Alanine <=> 8-Amino-7-oxononanoate + Acyl-carrier protein + CO2 (R10124, EC 2.3.1.47). Catalysed by 8-amino-7-oxononanoate synthase: bioF (NMY3_02314).
2. New starting compound: Pimeloyl-CoA => 8-Amino-7-oxononanoate. Pimeloyl-CoA + L-Alanine <=> 8-Amino-7-oxononanoate + CoA + CO2 (R03210, EC 2.3.1.47). Catalysed by 8-amino-7-oxononanoate synthase: bioF.
3. 8-Amino-7-oxononanoate => 7,8-Diaminononanoate. S-Adenosyl-L-methionine + 8-Amino-7-oxononanoate <=> S-Adenosyl-4-methylthio-2-oxobutanoate + 7,8-Diaminononanoate (R03231, EC 2.6.1.62). Catalysed by adenosylmethionine---8-amino-7-oxononanoate aminotransferase: bioK (NMY3_02317).
4. 7,8-Diaminononanoate => Dethiobiotin. ATP + 7,8-Diaminononanoate + CO2 <=> ADP + Orthophosphate + Dethiobiotin (R03182, EC 6.3.3.3). Catalysed by dethiobiotin synthetase: bioD1 (NMY3_02516).
5. Dethiobiotin => Biotin. Dethiobiotin + Sulfur donor + 2 S-Adenosyl-L-methionine + 2 e- + 2 H+ <=> Biotin + 2 L-Methionine + 2 5'-Deoxyadenosine (R01078, EC 2.8.1.6). Catalysed by biotin synthase: bioB (NMY3_02315).

Adenine ribonucleotide biosynthesis, IMP => ADP,ATP (module M00049, complete in this genome)
1. IMP => N6-(1,2-Dicarboxyethyl)-AMP. GTP + IMP + L-Aspartate <=> GDP + Orthophosphate + N6-(1,2-Dicarboxyethyl)-AMP (R01135, EC 6.3.4.4). Catalysed by adenylosuccinate synthase: purA (NMY3_03355).
2. N6-(1,2-Dicarboxyethyl)-AMP => AMP. N6-(1,2-Dicarboxyethyl)-AMP <=> Fumarate + AMP (R01083, EC 4.3.2.2). Catalysed by adenylosuccinate lyase: purB (NMY3_00807).
3. AMP => ADP. ATP + AMP <=> 2 ADP (R00127, EC 2.7.4.3). Catalysed by adenylate kinase: NMY3_01953; adenylate kinase: NMY3_00822.
4. ADP => ATP. ATP + NDP <=> ADP + Nucleoside triphosphate (R00331, EC 2.7.4.6). Catalysed by nucleoside-diphosphate kinase: ndk.

Cobalamin biosynthesis, anaerobic, uroporphyrinogen III => sirohydrochlorin => cobyrinate a,c-diamide (module M00924, partly present)
1. Uroporphyrinogen III => Precorrin 2. Reaction R03194 (sumT), as in step 6 of module M00846.
2. Precorrin 2 => Sirohydrochlorin. Reaction R03947 (sirC), as in step 7 of module M00846.
3. Sirohydrochlorin => Cobalt-sirohydrochlorin. Reaction R05807. No gene is listed for this step.
4. Cobalt-sirohydrochlorin => Cobalt-factor III. Cobalt-sirohydrochlorin + S-Adenosyl-L-methionine <=> Cobalt-factor III + S-Adenosyl-L-homocysteine (R05808, EC 2.1.1.151). Catalysed by precorrin-2/cobalt-factor-2 C20-methyltransferase: cbiL (NMY3_00416).
5. Cobalt-factor III => Cobalt-precorrin 4. S-Adenosyl-L-methionine + Cobalt-factor III + Reduced acceptor <=> S-Adenosyl-L-homocysteine + Cobalt-precorrin 4 + Acceptor (R11580, EC 2.1.1.272). Catalysed by precorrin-3B C17-methyltransferase / cobalt-factor III methyltransferase: cbiH (NMY3_03531).
6. Cobalt-precorrin 4 => Cobalt-precorrin 5A. Cobalt-precorrin 4 + S-Adenosyl-L-methionine <=> Cobalt-precorrin 5A + S-Adenosyl-L-homocysteine (R05810, EC 2.1.1.271). Catalysed by precorrin-4/cobalt-precorrin-4 C11-methyltransferase: cbiF (NMY3_00417).
7. Cobalt-precorrin 5A => Cobalt-precorrin 5B. Cobalt-precorrin 5A + H2O <=> Cobalt-precorrin 5B + Acetaldehyde (R07772, EC 3.7.1.12). Catalysed by cobalt-precorrin 5A hydrolase: NMY3_01892.
8. Cobalt-precorrin 5B => Cobalt-precorrin 6. Cobalt-precorrin 5B + S-Adenosyl-L-methionine <=> Cobalt-precorrin 6 + S-Adenosyl-L-homocysteine (R07773, EC 2.1.1.195). Catalysed by cobalt-precorrin-5B (C1)-methyltransferase: NMY3_01891.
9. Cobalt-precorrin 6 => Cobalt-dihydro-precorrin 6. Reaction R05812. No gene is listed for this step.
10. Cobalt-dihydro-precorrin 6 => Cobalt-precorrin 7. Cobalt-dihydro-precorrin 6 + S-Adenosyl-L-methionine <=> Cobalt-precorrin 7 + S-Adenosyl-L-homocysteine + CO2 (R07774, EC 2.1.1.196). Catalysed by cobalt-precorrin-6B (C15)-methyltransferase: cbiT (NMY3_00415).
11. Cobalt-precorrin 7 => Cobalt-precorrin 8. Cobalt-precorrin 7 + S-Adenosyl-L-methionine <=> Cobalt-precorrin 8 + S-Adenosyl-L-homocysteine (R07775, EC 2.1.1.289). Catalysed by cobalt-precorrin-7 (C5)-methyltransferase: NMY3_00628.
12. Cobalt-precorrin 8 <=> Cobyrinate (R05814, EC 5.4.99.60). Catalysed by precorrin-8X/cobalt-precorrin-8 methylmutase: cobH (NMY3_01894).
13. Cobyrinate => Cob(II)yrinate a,c diamide. Cobyrinate + 2 L-Glutamine + 2 ATP + 2 H2O <=> Cob(II)yrinate a,c diamide + 2 L-Glutamate + 2 ADP + 2 Orthophosphate (R05815, EC 6.3.5.11). Catalysed by cobyrinic acid a,c-diamide synthase: cobB_1 (NMY3_01895).

Coenzyme A biosynthesis, archaea, 2-oxoisovalerate => 4-phosphopantoate => CoA (module M00914, partly present)
1. 3-Methyl-2-oxobutanoic acid => 2-Dehydropantoate. 5,10-Methylenetetrahydrofolate + 3-Methyl-2-oxobutanoic acid + H2O <=> Tetrahydrofolate + 2-Dehydropantoate (R01226, EC 2.1.2.11). Catalysed by 3-methyl-2-oxobutanoate hydroxymethyltransferase: panB (NMY3_01866).
2. 2-Dehydropantoate => (R)-Pantoate. Reaction R02472. No gene is listed for this step.
3. (R)-Pantoate => (R)-4-Phosphopantoate. ATP + (R)-Pantoate <=> ADP + (R)-4-Phosphopantoate (R09378, EC 2.7.1.169). Catalysed by pantoate kinase: NMY3_01864.
4. (R)-4-Phosphopantoate => D-4'-Phosphopantothenate. ATP + (R)-4-Phosphopantoate + beta-Alanine <=> AMP + Diphosphate + D-4'-Phosphopantothenate (R09379, EC 6.3.2.36). Catalysed by 4-phosphopantoate---beta-alanine ligase: NMY3_01865.
5. D-4'-Phosphopantothenate => (R)-4'-Phosphopantothenoyl-L-cysteine. CTP + D-4'-Phosphopantothenate + L-Cysteine <=> CMP + Diphosphate + (R)-4'-Phosphopantothenoyl-L-cysteine (R04231, EC 6.3.2.5). Catalysed by phosphopantothenoylcysteine decarboxylase / phosphopantothenate---cysteine ligase: coaBC (NMY3_01867).
6. (R)-4'-Phosphopantothenoyl-L-cysteine => Pantetheine 4'-phosphate. (R)-4'-Phosphopantothenoyl-L-cysteine <=> Pantetheine 4'-phosphate + CO2 (R03269, EC 4.1.1.36). Catalysed by phosphopantothenoylcysteine decarboxylase / phosphopantothenate---cysteine ligase: coaBC.
7. Pantetheine 4'-phosphate => Dephospho-CoA. ATP + Pantetheine 4'-phosphate <=> Diphosphate + Dephospho-CoA (R03035, EC 2.7.7.3). Catalysed by pantetheine-phosphate adenylyltransferase: tagD_2 (NMY3_03004).
8. Dephospho-CoA => CoA. GTP + Dephospho-CoA <=> GDP + CoA (R12608, EC 2.7.1.237). Catalysed by GTP-dependent dephospho-CoA kinase: NMY3_01470.

Cobalamin biosynthesis, aerobic, uroporphyrinogen III => precorrin 2 => cobyrinate a,c-diamide (module M00925, partly present)
1. Uroporphyrinogen III => Precorrin 2. Reaction R03194 (sumT), as in step 6 of module M00846.
2. Precorrin 2 => Precorrin 3A. S-Adenosyl-L-methionine + Precorrin 2 <=> S-Adenosyl-L-homocysteine + Precorrin 3A + H+ (R03948, EC 2.1.1.130). Catalysed by precorrin-2/cobalt-factor-2 C20-methyltransferase: cbiL.
3. Precorrin 3A => Precorrin 3B. Reaction R05217. No gene is listed for this step.
4. Precorrin 3B => Precorrin 4. S-Adenosyl-L-methionine + Precorrin 3B <=> S-Adenosyl-L-homocysteine + Precorrin 4 (R05180, EC 2.1.1.131). Catalysed by precorrin-3B C17-methyltransferase / cobalt-factor III methyltransferase: cbiH.
5. Precorrin 4 => Precorrin 5. S-Adenosyl-L-methionine + Precorrin 4 <=> S-Adenosyl-L-homocysteine + Precorrin 5 (R05181, EC 2.1.1.133). Catalysed by precorrin-4/cobalt-precorrin-4 C11-methyltransferase: cbiF.
6. Precorrin 5 => Precorrin 6X. Reaction R05219. No gene is listed for this step.
7. Precorrin 6X => Precorrin 6Y. Reaction R05150. No gene is listed for this step.
8. Precorrin 6Y => Precorrin 8X. Reaction R05149. No gene is listed for this step.
9. Precorrin 8X <=> Hydrogenobyrinate (R05177, EC 5.4.99.61). Catalysed by precorrin-8X/cobalt-precorrin-8 methylmutase: cobH.
10. Hydrogenobyrinate => Hydrogenobyrinate a,c diamide. Hydrogenobyrinate + 2 L-Glutamine + 2 ATP + 2 H2O <=> Hydrogenobyrinate a,c diamide + 2 Orthophosphate + 2 L-Glutamate + 2 ADP (R05224, EC 6.3.5.9). Catalysed by cobyrinic acid a,c-diamide synthase: cobB_1.
11. Hydrogenobyrinate a,c diamide => Cob(II)yrinate a,c diamide. Reaction R05227. No gene is listed for this step.

De novo pyrimidine biosynthesis, glutamine (+ PRPP) => UMP (module M00051, partly present)
1. L-Glutamine => Carbamoyl phosphate. 2 ATP + L-Glutamine + HCO3- + H2O <=> 2 ADP + Orthophosphate + L-Glutamate + Carbamoyl phosphate (R00575, EC 6.3.5.5). Catalysed by carbamoyl-phosphate synthase large subunit: NMY3_02478, NMY3_02481, carB (NMY3_02926); carbamoyl-phosphate synthase small subunit: carA (NMY3_02927).
2. Carbamoyl phosphate => N-Carbamoyl-L-aspartate. Carbamoyl phosphate + L-Aspartate <=> Orthophosphate + N-Carbamoyl-L-aspartate (R01397, EC 2.1.3.2). Catalysed by aspartate carbamoyltransferase catalytic subunit: pyrB (NMY3_00886); aspartate carbamoyltransferase regulatory subunit: pyrI (NMY3_00411).
3. N-Carbamoyl-L-aspartate => (S)-Dihydroorotate. Reaction R01993. No gene is listed for this step.
4. (S)-Dihydroorotate => Orotate. (S)-Dihydroorotate + NAD+ <=> Orotate + H+ + NADH (R01869, EC 1.3.1.14). Catalysed by dihydroorotate dehydrogenase electron transfer subunit: asrB (NMY3_02509); dihydroorotate dehydrogenase (NAD+) catalytic subunit: pyrD (NMY3_02510).
5. Orotate + 5-Phospho-alpha-D-ribose 1-diphosphate => Orotidine 5'-phosphate. Orotidine 5'-phosphate + Diphosphate <=> Orotate + 5-Phospho-alpha-D-ribose 1-diphosphate (R01870, EC 2.4.2.10). Catalysed by orotate phosphoribosyltransferase: pyrE (NMY3_02260).
6. Orotidine 5'-phosphate => UMP. Orotidine 5'-phosphate <=> UMP + CO2 (R00965, EC 4.1.1.23). Catalysed by orotidine-5'-phosphate decarboxylase: pyrF (NMY3_03339).

NAD biosynthesis, aspartate => quinolinate => NAD (module M00115, partly present)
1. L-Aspartate => Iminoaspartate. L-Aspartate + NAD+ <=> Iminoaspartate + NADH + H+ (R07410, EC 1.4.1.21). Catalysed by aspartate dehydrogenase: nadX (NMY3_03096). Alternatively: L-Aspartate + NADP+ <=> Iminoaspartate + NADPH + H+ (R07407, EC 1.4.1.21). Catalysed by aspartate dehydrogenase: nadX.
2. Iminoaspartate => Quinolinate. Quinolinate + 2 H2O + Orthophosphate <=> Iminoaspartate + Glycerone phosphate (R04292, EC 2.5.1.72). Catalysed by quinolinate synthase: nadA (NMY3_01464).
3. Quinolinate => Nicotinate D-ribonucleotide. Nicotinate D-ribonucleotide + Diphosphate + CO2 <=> Quinolinate + 5-Phospho-alpha-D-ribose 1-diphosphate (R03348, EC 2.4.2.19). Catalysed by nicotinate-nucleotide pyrophosphorylase (carboxylating): nadC (NMY3_01466).
4. Nicotinate D-ribonucleotide => Deamino-NAD+. Reaction R03005. No gene is listed for this step.
5. Deamino-NAD+ => NAD+. ATP + Deamino-NAD+ + Ammonia <=> AMP + Diphosphate + NAD+ (R00189, EC 6.3.1.5). Catalysed by NAD+ synthase: nadE_1 (NMY3_02191), nadE_2 (NMY3_02545).

Cobalamin biosynthesis, cobyrinate a,c-diamide => cobalamin (module M00122, partly present)
1. Cob(II)yrinate a,c diamide => Adenosyl cobyrinate a,c diamide. 2 ATP + 2 Cob(II)yrinate a,c diamide + [Reduced NADPH---hemoprotein reductase] <=> 2 Triphosphate + 2 Adenosyl cobyrinate a,c diamide + [Oxidized NADPH---hemoprotein reductase] (R12184, EC 2.5.1.17). Catalysed by cob(I)alamin adenosyltransferase: yvqK (NMY3_02638); cob(I)alamin adenosyltransferase: btuR (NMY3_01884).
2. Adenosyl cobyrinate a,c diamide => Adenosyl cobyrinate hexaamide. Adenosyl cobyrinate a,c diamide + 4 L-Glutamine + 4 ATP + 4 H2O <=> Adenosyl cobyrinate hexaamide + 4 L-Glutamate + 4 Orthophosphate + 4 ADP (R05225, EC 6.3.5.10). Catalysed by adenosylcobyric acid synthase: cobQ (NMY3_03725).
3. Adenosyl cobyrinate hexaamide => Adenosyl cobinamide. ATP + Adenosyl cobyrinate hexaamide + (R)-1-Aminopropan-2-ol <=> ADP + Orthophosphate + Adenosyl cobinamide (R07302, EC 6.3.1.10). Catalysed by adenosylcobinamide-phosphate synthase: NMY3_03726.
4. Adenosyl cobinamide => Adenosyl cobinamide phosphate. Reaction R05221 or R06558. No gene is listed for this step.
Alternative to steps 3-4: Adenosyl cobyrinate hexaamide => Adenosyl cobinamide phosphate. Adenosyl cobyrinate hexaamide + D-1-Aminopropan-2-ol O-phosphate + ATP <=> Adenosyl cobinamide phosphate + ADP + Orthophosphate (R06529, EC 6.3.1.10). Catalysed by adenosylcobinamide-phosphate synthase: NMY3_03726.
5. Adenosyl cobinamide phosphate => Adenosine-GDP-cobinamide. Reaction R05222. No gene is listed for this step.
6. New starting compound: Dimethylbenzimidazole => N1-(5-Phospho-alpha-D-ribosyl)-5,6-dimethylbenzimidazole. Reaction R04148. No gene is listed for this step.
7. N1-(5-Phospho-alpha-D-ribosyl)-5,6-dimethylbenzimidazole => alpha-Ribazole. Reaction R04594. No gene is listed for this step.
8. Adenosine-GDP-cobinamide + alpha-Ribazole => Cobamide coenzyme. Cobamide coenzyme + GMP <=> Adenosine-GDP-cobinamide + alpha-Ribazole (R05223, EC 2.7.8.26). Catalysed by adenosylcobinamide-GDP ribazoletransferase: cobS (NMY3_03727).

Riboflavin biosynthesis, fungi, GTP => riboflavin/FMN/FAD (module M00911, partly present)
1. GTP => 2,5-Diamino-6-(5-phospho-D-ribosylamino)pyrimidin-4(3H)-one. Reaction R00425. No gene is listed for this step.
2. 2,5-Diamino-6-(5-phospho-D-ribosylamino)pyrimidin-4(3H)-one => 2,5-Diamino-6-(5-phospho-D-ribitylamino)pyrimidin-4(3H)-one. 2,5-Diamino-6-(5-phospho-D-ribosylamino)pyrimidin-4(3H)-one + NADH + H+ <=> 2,5-Diamino-6-(5-phospho-D-ribitylamino)pyrimidin-4(3H)-one + NAD+ (R09375, EC 1.1.1.302). Catalysed by 2,5-diamino-6-(ribosylamino)-4(3H)-pyrimidinone 5'-phosphate reductase: ribD2 (NMY3_03743). Alternatively: 2,5-Diamino-6-(5-phospho-D-ribosylamino)pyrimidin-4(3H)-one + NADPH + H+ <=> 2,5-Diamino-6-(5-phospho-D-ribitylamino)pyrimidin-4(3H)-one + NADP+ (R09376, EC 1.1.1.302). Catalysed by 2,5-diamino-6-(ribosylamino)-4(3H)-pyrimidinone 5'-phosphate reductase: ribD2.
3. 2,5-Diamino-6-(5-phospho-D-ribitylamino)pyrimidin-4(3H)-one => 5-Amino-6-(5'-phospho-D-ribitylamino)uracil. Reaction R09377. No gene is listed for this step.
4. 5-Amino-6-(5'-phospho-D-ribitylamino)uracil => 5-Amino-6-(1-D-ribitylamino)uracil. Reaction R07280. No gene is listed for this step.
5. New starting compound: D-Ribulose 5-phosphate => L-3,4-Dihydroxybutan-2-one 4-phosphate. D-Ribulose 5-phosphate <=> L-3,4-Dihydroxybutan-2-one 4-phosphate + Formate (R07281, EC 4.1.99.12). Catalysed by 3,4-dihydroxy 2-butanone 4-phosphate synthase: ribBA (NMY3_03739).
6. 5-Amino-6-(1-D-ribitylamino)uracil + L-3,4-Dihydroxybutan-2-one 4-phosphate => 6,7-Dimethyl-8-(D-ribityl)lumazine. 5-Amino-6-(1-D-ribitylamino)uracil + L-3,4-Dihydroxybutan-2-one 4-phosphate <=> 6,7-Dimethyl-8-(D-ribityl)lumazine + 2 H2O + Orthophosphate (R04457, EC 2.5.1.78). Catalysed by 6,7-dimethyl-8-ribityllumazine synthase: ribH (NMY3_03740).
7. 6,7-Dimethyl-8-(D-ribityl)lumazine => Riboflavin. 2 6,7-Dimethyl-8-(D-ribityl)lumazine <=> Riboflavin + 5-Amino-6-(1-D-ribitylamino)uracil (R00066, EC 2.5.1.9). Catalysed by riboflavin synthase: ribE (NMY3_03738).
8. Riboflavin => FMN. Reaction R00549. No gene is listed for this step.
9. FMN => FAD. Reaction R00161. No gene is listed for this step.

Thiamine biosynthesis, archaea, AIR (+ NAD+) => TMP/TPP (module M00896, partly present)
1. Glycine + NAD+ => ADP-5-ethyl-4-methylthiazole-2-carboxylate. NAD+ + Glycine + Hydrogen sulfide <=> Nicotinamide + ADP-5-ethyl-4-methylthiazole-2-carboxylate + 3 H2O (R12026, EC 2.4.2.59). Catalysed by sulfide-dependent adenosine diphosphate thiazole synthase: NMY3_02935.
2. ADP-5-ethyl-4-methylthiazole-2-carboxylate => 2-(2-Carboxy-4-methylthiazol-5-yl)ethyl phosphate. Reaction R10711. No gene is listed for this step.
3. New starting compound: Aminoimidazole ribotide => 4-Amino-2-methyl-5-(phosphooxymethyl)pyrimidine. Reaction R03472. No gene is listed for this step.
4. 4-Amino-2-methyl-5-(phosphooxymethyl)pyrimidine => 4-Amino-5-hydroxymethyl-2-methylpyrimidine diphosphate. ATP + 4-Amino-2-methyl-5-(phosphooxymethyl)pyrimidine <=> ADP + 4-Amino-5-hydroxymethyl-2-methylpyrimidine diphosphate (R04509, EC 2.7.4.7). Catalysed by hydroxymethylpyrimidine kinase / phosphomethylpyrimidine kinase / thiamine-phosphate diphosphorylase: thiD (NMY3_02518).
5. 4-Amino-5-hydroxymethyl-2-methylpyrimidine diphosphate + 2-(2-Carboxy-4-methylthiazol-5-yl)ethyl phosphate => Thiamin monophosphate. 4-Amino-5-hydroxymethyl-2-methylpyrimidine diphosphate + 2-(2-Carboxy-4-methylthiazol-5-yl)ethyl phosphate <=> Thiamin monophosphate + Diphosphate + CO2 (R10712, EC 2.5.1.3). Catalysed by hydroxymethylpyrimidine kinase / phosphomethylpyrimidine kinase / thiamine-phosphate diphosphorylase: thiD.
6. Thiamin monophosphate => Thiamin diphosphate. ATP + Thiamin monophosphate <=> ADP + Thiamin diphosphate (R00617, EC 2.7.4.16). Catalysed by thiamine-monophosphate kinase: thiL (NMY3_00475).

C1-unit interconversion, prokaryotes (module M00140, partly present)
1. Tetrahydrofolate => 5,10-Methylenetetrahydrofolate. 5,10-Methylenetetrahydrofolate + Glycine + H2O <=> Tetrahydrofolate + L-Serine (R00945, EC 2.1.2.1). Catalysed by glycine hydroxymethyltransferase: glyA (NMY3_00797).
2. 5,10-Methylenetetrahydrofolate <=> 5,10-Methenyltetrahydrofolate. 5,10-Methylenetetrahydrofolate + NADP+ <=> 5,10-Methenyltetrahydrofolate + NADPH (R01220, EC 1.5.1.5). Catalysed by methylenetetrahydrofolate dehydrogenase (NADP+) / methenyltetrahydrofolate cyclohydrolase: folD (NMY3_02934).
3. 5,10-Methenyltetrahydrofolate <=> 10-Formyltetrahydrofolate. 5,10-Methenyltetrahydrofolate + H2O <=> 10-Formyltetrahydrofolate + H+ (R01655, EC 3.5.4.9). Catalysed by methylenetetrahydrofolate dehydrogenase (NADP+) / methenyltetrahydrofolate cyclohydrolase: folD.
4. 10-Formyltetrahydrofolate => Tetrahydrofolate. Reaction R00943. No gene is listed for this step.

Menaquinone biosynthesis, modified futalosine pathway (module M00931, partly present)
1. Chorismate => 3-[(1-Carboxyvinyl)oxy]benzoate. Reaction R10666. No gene is listed for this step.
2. 3-[(1-Carboxyvinyl)oxy]benzoate => 6-Amino-6-deoxyfutalosine. S-Adenosyl-L-methionine + 3-[(1-Carboxyvinyl)oxy]benzoate + H2O <=> 6-Amino-6-deoxyfutalosine + L-Methionine + HCO3- (R10667, EC 2.5.1.120). Catalysed by aminodeoxyfutalosine synthase: mqnE_2 (NMY3_02629).
3. 6-Amino-6-deoxyfutalosine => Dehypoxanthine futalosine. Reaction R10668. No gene is listed for this step.
4. Dehypoxanthine futalosine => Cyclic dehypoxanthine futalosine. Dehypoxanthine futalosine + S-Adenosyl-L-methionine <=> Cyclic dehypoxanthine futalosine + 5'-Deoxyadenosine + L-Methionine (R08588, EC 1.21.98.1). Catalysed by cyclic dehypoxanthinyl futalosine synthase: mqnE_3 (NMY3_02630).
5. Cyclic dehypoxanthine futalosine => 1,4-Dihydroxy-6-naphthoate. Cyclic dehypoxanthine futalosine <=> 1,4-Dihydroxy-6-naphthoate + Glycerone (R08589, EC 4.1.99.29). Catalysed by 5,8-dihydroxy-2-naphthoate synthase: mqnD (NMY3_02628).

Heme biosynthesis, archaea, siroheme => heme (module M00847, partly present)
1. Siroheme => 12,18-Didecarboxysiroheme. Siroheme <=> 12,18-Didecarboxysiroheme + 2 CO2 (R12000, EC 4.1.1.111). Catalysed by siroheme decarboxylase: NMY3_00561.
2. 12,18-Didecarboxysiroheme <=> Fe-coproporphyrin III (R12001). Catalysed by Fe-coproporphyrin III synthase: NMY3_00991.
3. Fe-coproporphyrin III => Heme. Reaction R12002 or R11522. No gene is listed for this step.

Further reactions
L-Glutamate => L-Glutamyl-tRNA(Glu). tRNA(Glu) + L-Glutamate + ATP <=> L-Glutamyl-tRNA(Glu) + Diphosphate + AMP (R05578, EC 6.1.1.17). Catalysed by glutamyl-tRNA synthetase: glnS (NMY3_02135).
3-Ketoglutaryl-[acp] methyl ester => 3-Hydroxyglutaryl-[acp] methyl ester. 3-Ketoglutaryl-[acp] methyl ester + NADPH + H+ <=> 3-Hydroxyglutaryl-[acp] methyl ester + NADP+ (R10116, EC 1.1.1.100). Catalysed by 3-oxoacyl-[acyl-carrier protein] reductase: ycdF (NMY3_02162).
3-Ketopimeloyl-[acp] methyl ester => 3-Hydroxypimeloyl-[acp] methyl ester. 3-Ketopimeloyl-[acp] methyl ester + NADPH + H+ <=> 3-Hydroxypimeloyl-[acp] methyl ester + NADP+ (R10120, EC 1.1.1.100). Catalysed by 3-oxoacyl-[acyl-carrier protein] reductase: ycdF.
1,4-Dihydroxy-2-naphthoate + all-trans-Polyprenyl diphosphate => Demethylmenaquinol. all-trans-Polyprenyl diphosphate + 1,4-Dihydroxy-2-naphthoate <=> Demethylmenaquinol + Diphosphate + CO2 (R10757, EC 2.5.1.74). Catalysed by 1,4-dihydroxy-2-naphthoate polyprenyltransferase: menA (NMY3_02391).
Demethylmenaquinol => Menaquinol. Demethylmenaquinol + S-Adenosyl-L-methionine <=> Menaquinol + S-Adenosyl-L-homocysteine (R09736, EC 2.1.1.163). Catalysed by demethylmenaquinone methyltransferase / 2-methoxy-6-polyprenyl-1,4-benzoquinol methylase: ubiE_2 (NMY3_02642), ubiE_3 (NMY3_03123).
4-Hydroxy-3-polyprenylbenzoate => 2-Polyprenylphenol. 2-Polyprenylphenol + CO2 <=> 4-Hydroxy-3-polyprenylbenzoate (R04985, EC 4.1.1.98). Catalysed by 4-hydroxy-3-polyprenylbenzoate decarboxylase: ubiD (NMY3_02276); flavin prenyltransferase: pad1 (NMY3_03325).
2-Methoxy-6-all-trans-polyprenyl-1,4-benzoquinol => 5-Methoxy-2-methyl-3-(all-trans-polyprenyl)benzene-1,4-diol. S-Adenosyl-L-methionine + 2-Methoxy-6-all-trans-polyprenyl-1,4-benzoquinol <=> S-Adenosyl-L-homocysteine + 5-Methoxy-2-methyl-3-(all-trans-polyprenyl)benzene-1,4-diol (R09737, EC 2.1.1.201). Catalysed by demethylmenaquinone methyltransferase / 2-methoxy-6-polyprenyl-1,4-benzoquinol methylase: ubiE_2, ubiE_3.
D-Fructose 6-phosphate => D-Mannose 6-phosphate. D-Mannose 6-phosphate <=> D-Fructose 6-phosphate (R00772, EC 5.3.1.8). Catalysed by mannose-6-phosphate isomerase: algA (NMY3_02944).
D-Mannose 1-phosphate => GDP-mannose. GTP + D-Mannose 1-phosphate <=> Diphosphate + GDP-mannose (R00885, EC 2.7.7.13). Catalysed by mannose-1-phosphate guanylyltransferase: gtaB (NMY3_01841), hddC_1 (NMY3_02313), hddC_2 (NMY3_02517).
6-(Hydroxymethyl)-7,8-dihydropterin => Dihydropteroate. 6-(Hydroxymethyl)-7,8-dihydropterin + 4-Aminobenzoate <=> Dihydropteroate + H2O (R03066, EC 2.5.1.15). Catalysed by dihydropteroate synthase: folP (NMY3_00910).
6-Hydroxymethyl-7,8-dihydropterin diphosphate => Dihydropteroate. 6-Hydroxymethyl-7,8-dihydropterin diphosphate + 4-Aminobenzoate <=> Diphosphate + Dihydropteroate (R03067, EC 2.5.1.15). Catalysed by dihydropteroate synthase: folP.
Phosphoenolpyruvate => (2R)-O-Phospho-3-sulfolactate. (2R)-O-Phospho-3-sulfolactate <=> Sulfite + Phosphoenolpyruvate (R07476, EC 4.4.1.19). Catalysed by phosphosulfolactate synthase: yitD_1 (NMY3_01362), yitD_2 (NMY3_02409).
L-Valine <=> 3-Methyl-2-oxobutanoic acid. L-Valine + 2-Oxoglutarate <=> 3-Methyl-2-oxobutanoic acid + L-Glutamate (R01214, EC 2.6.1.42). Catalysed by branched-chain amino acid aminotransferase: ilvE_1 (NMY3_00952), ilvE_2 (NMY3_03365).
Adenylated molybdopterin => Molybdoenzyme molybdenum cofactor. Adenylated molybdopterin + Molybdate <=> Molybdoenzyme molybdenum cofactor + AMP + H2O (R09735, EC 2.10.1.1). Catalysed by molybdopterin molybdotransferase: moeA (NMY3_00026).
8-Amino-7-(carboxyamino)nonanoate => Dethiobiotin. 8-Amino-7-(carboxyamino)nonanoate + ATP <=> Dethiobiotin + ADP + Orthophosphate (R12934, EC 6.3.3.3). Catalysed by dethiobiotin synthetase: bioD1.
D-Ribose 5-phosphate + D-Glyceraldehyde 3-phosphate + L-Glutamine => Pyridoxal phosphate. D-Ribose 5-phosphate + D-Glyceraldehyde 3-phosphate + L-Glutamine <=> Pyridoxal phosphate + L-Glutamate + 3 H2O + Orthophosphate (R10089, EC 4.3.3.6). Catalysed by pyridoxal 5'-phosphate synthase pdxS subunit: pdxS (NMY3_03282); pyridoxal 5'-phosphate synthase pdxT subunit: pdxT (NMY3_03283).
7,8-Dihydroneopterin 3'-triphosphate => 7,8-Dihydroneopterin. 7,8-Dihydroneopterin 3'-triphosphate + 3 H2O <=> 7,8-Dihydroneopterin + 3 Orthophosphate (R04620, EC 3.1.3.1). Catalysed by alkaline phosphatase D: NMY3_01709.
Phylloquinone => Phylloquinol. Phylloquinone + NADH + H+ <=> Phylloquinol + NAD+ (R03816, EC 1.6.5.2). Catalysed by NAD(P)H dehydrogenase (quinone): NMY3_03239.
Heme => Heme O. Heme + H2O + trans,trans-Farnesyl diphosphate <=> Heme O + Diphosphate (R07411, EC 2.5.1.141). Catalysed by heme o synthase: ctaB_1 (NMY3_02985), ctaB_2 (NMY3_03721).
GTP => 7,8-Dihydroneopterin 3'-triphosphate. GTP + H2O <=> 7,8-Dihydroneopterin 3'-triphosphate + Formate (R00424, EC 3.5.4.16). Catalysed by GTP cyclohydrolase IA: folE (NMY3_03128).
7,8-Dihydroneopterin 3'-triphosphate => 6-Pyruvoyltetrahydropterin. 7,8-Dihydroneopterin 3'-triphosphate <=> 6-Pyruvoyltetrahydropterin + Triphosphate (R04286, EC 4.2.3.12). Catalysed by 6-pyruvoyltetrahydropterin/6-carboxytetrahydropterin synthase: NMY3_00445.
4-Methyl-5-(2-phosphooxyethyl)thiazole + 4-Amino-5-hydroxymethyl-2-methylpyrimidine diphosphate => Thiamin monophosphate. 4-Amino-5-hydroxymethyl-2-methylpyrimidine diphosphate + 4-Methyl-5-(2-phosphooxyethyl)thiazole <=> Diphosphate + Thiamin monophosphate (R03223, EC 2.5.1.3). Catalysed by hydroxymethylpyrimidine kinase / phosphomethylpyrimidine kinase / thiamine-phosphate diphosphorylase: thiD.
Menaquinone => Menaquinol. Menaquinone + H+ + NADH <=> Menaquinol + NAD+ (R02964, EC 1.6.5.2). Catalysed by NAD(P)H dehydrogenase (quinone): NMY3_03239.
NAD+ => NADP+. ATP + NAD+ <=> ADP + NADP+ (R00104, EC 2.7.1.23). Catalysed by NAD+ kinase: ppnK_1 (NMY3_02472), ppnK_2 (NMY3_02956).
6-Hydroxymethyl-7,8-dihydropterin diphosphate => N-[(7,8-Dihydropterin-6-yl)methyl]-4-(beta-D-ribofuranosyl)aniline 5'-phosphate. 6-Hydroxymethyl-7,8-dihydropterin diphosphate + 4-(beta-D-Ribofuranosyl)aniline 5'-phosphate <=> N-[(7,8-Dihydropterin-6-yl)methyl]-4-(beta-D-ribofuranosyl)aniline 5'-phosphate + Diphosphate (R10339, EC 2.5.1.105). Catalysed by 7,8-dihydropterin-6-yl-methyl-4-(beta-D-ribofuranosyl)aminobenzene 5'-phosphate synthase: NMY3_00131.
4-Amino-5-hydroxymethyl-2-methylpyrimidine => 4-Amino-2-methyl-5-(phosphooxymethyl)pyrimidine. ATP + 4-Amino-5-hydroxymethyl-2-methylpyrimidine <=> ADP + 4-Amino-2-methyl-5-(phosphooxymethyl)pyrimidine (R03471, EC 2.7.1.49). Catalysed by hydroxymethylpyrimidine kinase / phosphomethylpyrimidine kinase / thiamine-phosphate diphosphorylase: thiD.
L-Methionine => S-Adenosyl-L-methionine. Orthophosphate + Diphosphate + S-Adenosyl-L-methionine <=> ATP + L-Methionine + H2O (R00177, EC 2.5.1.6). Catalysed by S-adenosylmethionine synthetase: metK (NMY3_01890).
Nicotinate => Nicotinate D-ribonucleotide. Nicotinate D-ribonucleotide + Diphosphate + ADP + Orthophosphate <=> Nicotinate + 5-Phospho-alpha-D-ribose 1-diphosphate + ATP + H2O + H+ (R01724, EC 6.3.4.21). Catalysed by nicotinate phosphoribosyltransferase: pncB2 (NMY3_03160).
Cob(I)alamin => Cobamide coenzyme. ATP + Cob(I)alamin <=> Triphosphate + Cobamide coenzyme (R01492, EC 2.5.1.17). Catalysed by cob(I)alamin adenosyltransferase: yvqK; cob(I)alamin adenosyltransferase: btuR.
L-Cysteine => [Enzyme]-S-sulfanylcysteine. [Enzyme]-cysteine + L-Cysteine <=> [Enzyme]-S-sulfanylcysteine + L-Alanine (R07460, EC 2.8.1.7). Catalysed by cysteine desulfurase: nifS (NMY3_01942).
Reduced FMN => Dimethylbenzimidazole. Reduced FMN + Oxygen <=> Dimethylbenzimidazole + D-Erythrose 4-phosphate + H2O (R09083, EC 1.13.11.79). Catalysed by 5,6-dimethylbenzimidazole synthase: bluB_2 (NMY3_02515).

Modules complete in this genome
Adenine ribonucleotide biosynthesis, IMP => ADP,ATP (M00049)
Pyrimidine ribonucleotide biosynthesis, UMP => UDP/UTP,CDP/CTP (M00052)
F420 biosynthesis, archaea (M00378)
Biotin biosynthesis, pimeloyl-ACP/CoA => biotin (M00123)
Siroheme biosynthesis, glutamyl-tRNA => siroheme (M00846)
Pyridoxal phosphate biosynthesis, R5P + glyceraldehyde-3P + glutamine => pyridoxal-P (M00916)
